filtered-Reactions.tbl (DriesClose/Validation-PaRMMoSaHN): tetrahydromethanopterin biosynthesis
Organism: an organism or community that the file does not name
3 reactions and 2 genes.

- ATP + 6-hydroxymethyl dihydropterin → H+ + AMP + 2-Amino-4-hydroxy-6-hydroxymethyl-7-8-dihydropteridinediphosphate in the cytosol. ATP:2-amino-4-hydroxy-6-hydroxymethyl-7,8-dihydropteridine 6'-pyrophosphotransferase (EC 2.7.6.3), encoded by KDHFCO_07010.
- ATP + 2-amino-6-[1-hydroxyethyl]-7-methyl-7,8-dihydropterin → 2 H+ + AMP + [1-(2-amino-7-methyl-4-oxo-7,8-dihydro-3H-pteridin-6-yl)]ethyl diphosphate in the cytosol. 2-amino-4-hydroxy-6-hydroxymethyldihydropteridine diphosphokinase (EC 2.7.6.3), encoded by KDHFCO_07010.
- [1-(2-amino-7-methyl-4-oxo-7,8-dihydro-3H-pteridin-6-yl)]ethyl diphosphate + (1S)-1-(4-aminophenyl)-1,4-anhydro-5-O-phosphonato-D-ribitol → PPi + [1-(2-amino-7-methyl-4-oxo-7,8-dihydro-3H-pteridin-6-yl)]ethyl-4-(beta-D-ribofuranosyl)aminobenzene 5'-phosphate in the cytosol. 7,8-dihydropterin-6-yl-methyl-4-(?-D-ribofuranosyl)aminobenzene 5'-phosphate synthase (EC 2.5.1.105), encoded by KDHFCO_02160.

Genes: KDHFCO_07010, KDHFCO_02160